One subsystem of Escherichia_albertii_Metacyc (JunGeng/Microbiota-D3), a genome-scale metabolic model of Escherichia albertii: 5 reactions and 6 genes.

- (S)-dihydroorotate + H2O <-> N-carbamoyl-L-aspartate + H+ in the system. dihydroorotase;dihydrooratase (EC 3.5.2.3), encoded by WP_059253305.1.
- carbamoyl phosphate + L-aspartate <-> N-carbamoyl-L-aspartate + H+ + phosphate in the system. aspartate carbamoyltransferase;aspartate transcarbamylase (EC 2.1.3.2), encoded by pyrI.
- 2 ATP + L-glutamine + hydrogencarbonate + H2O -> 2 ADP + carbamoyl phosphate + L-glutamate + 2 H+ + phosphate in the system. carbamoyl phosphate synthase;carbamoyl-phosphate synthetase;carbamoyl phosphate synthetase;glutamine-dependent carbamoyl-phosphate synthase;carbamoyl-phosphate synthase (glutamine-hydrolysing) (EC 6.3.5.5), encoded by carB or WP_044711762.1.
- orotidine 5'-phosphate + H+ -> CO2 + UMP in the system. orotidine-5'-phosphate decarboxylase;orotidine 5'-phosphate decarboxylase (EC 4.1.1.23), encoded by WP_000175532.1.
- orotidine 5'-phosphate + diphosphate <-> orotate + 5-phospho-alpha-D-ribose 1-diphosphate in the system. orotate phosphoribosyltransferase (EC 2.4.2.10), encoded by pyrE.

Genes: WP_059253305.1, pyrI, carB, WP_044711762.1, WP_000175532.1, pyrE

Subsystem: UMP biosynthesis II